One subsystem of model_spneumoniaeR6 (BioSystemsUM/biomeneco), a genome-scale metabolic model of an organism or community that the file does not name: 8 reactions and 7 genes.

- ATP + Pantothenate => D-4'-Phosphopantothenate + ADP in the inlasmic. ATP+Pantothenate=>ADP+D-4'-Phosphopantothenate (EC 2.7.1.33), encoded by coaA.
- ATP + D-4'-Phosphopantothenate + L-Cysteine => AMP + (R)-4'-Phosphopantothenoyl-L-cysteine + Diphosphate in the inlasmic. ATP+D-4'-Phosphopantothenate+L-Cysteine=>AMP+Diphosphate+(R)-4'-Phosphopantothenoyl-L-cysteine (EC 6.3.2.5), encoded by dfp-C-terminus.
- (R)-4'-Phosphopantothenoyl-L-cysteine => Pantetheine 4'-phosphate + CO2 in the inlasmic. (R)-4'-Phosphopantothenoyl-L-cysteine=>Pantetheine4'-phosphate+CO2 (EC 4.1.1.36), encoded by dfp-C-terminus and dfp-N-terminus.
- Pantetheine 4'-phosphate + ATP <=> Dephospho-CoA + Diphosphate in the inlasmic. ATP+Pantetheine4'-phosphate<=>Diphosphate+Dephospho-CoA (EC 2.7.7.3), encoded by coaD.
- Dephospho-CoA + ATP => CoA + ADP in the inlasmic. ATP+Dephospho-CoA=>ADP+CoA (EC 2.7.1.24), encoded by coaE.
- D-4'-Phosphopantothenate + CTP + L-Cysteine => CMP + (R)-4'-Phosphopantothenoyl-L-cysteine + Diphosphate in the inlasmic. CTP+D-4'-Phosphopantothenate+L-Cysteine=>CMP+Diphosphate+(R)-4'-Phosphopantothenoyl-L-cysteine (EC 6.3.2.5), encoded by dfp-C-terminus.
- 3-Methyl-2-oxobutanoic acid + L-Glutamate => L-Valine + 2-Oxoglutarate in the inlasmic. 3-Methyl-2-oxobutanoicacid+L-Glutamate=>L-Valine+2-Oxoglutarate (EC 2.6.1.42, 2.6.1.6), encoded by ilvE.
- CoA + Apo-[acyl-carrier-protein] => Acyl-carrier protein + Adenosine 3',5'-bisphosphate in the inlasmic. Apo-[acyl-carrier-protein]+CoA=>Adenosine3,5-bisphosphate+Acyl-carrierprotein (EC 2.7.8.7), encoded by acpS.

Genes: coaA, coaE, coaD, dfp-C-terminus, dfp-N-terminus, ilvE, acpS

Subsystem: Pantothenate and CoA biosynthesis